Phenylpropanoid biosynthesis in an organism or community that the file does not name
Subsystem of S17_minglc_871_04-11-2021 (andreas-wagner-uzh/community-assembly-2022), a genome-scale metabolic model of an organism or community that the file does not name. It holds 4 reactions.
The model file names no subsystems; reactions are grouped by the subsystem or pathway that their identifiers have in BiGG, VMH, KEGG or MetaCyc, so a group may be only a fragment of its pathway.

reaction | equation | compartment | EC | gene rule | PMID
R07432: p-coumaroyl-CoA:quinate hydroxycinnamoyltransferase | 4-Coumaroyl-CoA + quin -> CoA + p-Coumaroyl quinic acid | cytosol | - | - | -
R01943: 3,4-Dihydroxy-trans-cinnamate:CoA ligase (AMP-forming) | ATP + CoA + Caffeate -> PPi + AMP + Caffeoyl-CoA | cytosol | - | - | -
R03366: S-Adenosyl-L-methionine:3,4-dihydroxy-trans-cinnamate | S-Adenosyl-L-methionine + Caffeate -> S-Adenosyl-homocysteine + Ferulate | cytosol | - | - | -
R07442: sinapoyl aldehyde:NADP oxidoreductase | H2O + NADP + Sinapaldehyde -> NADPH + H+ + Sinapate | cytosol | - | - | -